Thiamine metabolism in Enterococcus faecium E0045
Subsystem of AGORA2 Enterococcus faecium E0045, a genome-scale metabolic model of Enterococcus faecium E0045, version 2.01. It holds 5 reactions and 6 genes.

reaction | equation | compartment | EC | gene rule | PMID
HMPK1: hydroxymethylpyrimidine kinase (ATP) | 4-Amino-5-hydroxymethyl-2-methylpyrimidine + ATP -> 4-Amino-2-methyl-5-phosphomethylpyrimidine + ADP + H+ | cytosol | 2.7.1.49 | OG9_RS11670 | -
PMPK: phosphomethylpyrimidine kinase | 4-Amino-2-methyl-5-phosphomethylpyrimidine + ATP -> 2-Methyl-4-amino-5-hydroxymethylpyrimidine diphosphate + ADP | cytosol | 2.7.4.7 | 1138880.3.1190_18.peg | -
THII: tRNA uracil 4-sulfurtransferase | Adenylyl-[ThiS protein] + S-sulfanylcysteine-[IscS protein] + NADPH <-> AMP + HS-[IscS protein] + NADP+ + Thiocarboxy-[ThiS protein] | cytosol | - | 1138880.3.2449_15.peg | -
THZPSN: thiazole phosphate synthesis | ATP + L-cysteine + 1-deoxy-D-xylulose 5-phosphate + L-tyrosine -> 4-Hydroxy-benzyl alcohol + 4-Methyl-5-(2-phosphoethyl)-thiazole + L-alanine + AMP + CO2 + H2O + H+ + Diphosphate | cytosol | - | unknown genes and (OG9_RS18020 or OG9_RS06280) and unknown genes | -
TMDPK: Thiamin Pyrophosphokinase (Ec 2.7.6.2) | ATP + Thiamin -> AMP + H+ + Thiamine diphosphate | cytosol | 2.7.6.2 | OG9_RS16850 | -